Model Exported from COBRA Toolbox (emilpaulitz/PCM): pseudo reaction
Organism: an organism or community that the file does not name
20 reactions.

reaction | equation | compartment | EC | gene rule | PMID
PigmentPool (biomass) | 0.1305 beta-Carotene + [PR010401] Chlorophyll_a + 0.3212 [PR010401] Chlorophyll_b + 0.1 (3Z)-Phytochromobilin + 0.0112 Zeaxanthin + 0.0112 Antheraxanthin + 0.1497 Lutein + 0.0596 neoxanthin + 0.0112 Violaxanthin + 0.1 epsilon-Carotene + 0.1 7,8-Dihydro-beta-carotene → Pigments | chloroplast | - | - | -
BiomassRxn (biomass) | 5 H2O, water + 10 Adenosine 5-triphosphate + 6 NADPH + 2.5 O2, oxygen + Glucose + 5 H+, proton + Lipid + NAD+ + Nucleotides lump metabolite + Secondary metabolites and precursors prod. in chloroplast + Pigments + Proteins + Starch, X+5 glucose units → 5 NADP+ + 10 Adenosine 5-diphosphate + 10 Orthophosphate | chloroplast | - | - | -
ProteinPool (biomass) | 0.301 L-Alanyl-tRNA + 0.225 L-Lysyl-tRNA + 0.377 L-Leucyl-tRNA + 0.262 L-Arginyl-tRNA(Arg) + 0.147 Glutaminyl-tRNA + 0.267 Glycyl-tRNA(Gly) + 0.094 L-Methionyl-tRNA + 0.341 L-Seryl-tRNA(Ser) + 0.257 L-Valyl-tRNA(Val) + 0.122 L-Prolyl-tRNA(Pro) + 0.105 L-Tyrosyl-tRNA(Tyr) + 0.209 L-Aspartyl-tRNA(Asp) + 0.252 L-Glutamyl-tRNA(Glu) + 0.094 L-Histidyl-tRNA(His) + 0.192 L-Threonyl-tRNA(Thr) + 0.073 L-Cysteinyl-tRNA(Cys) + 0.194 L-Isoleucyl-tRNA(Ile) + 0.162 L-Asparaginyl-tRNA(Asn) + 0.156 L-Phenylalanyl-tRNA(Phe) + 0.502 L-Tryptophanyl-tRNA(Trp) → 0.105 tRNA(Tyr) + 0.301 tRNA(Ala) + 0.262 tRNA(Arg) + 0.162 tRNA(Asn) + 0.209 tRNA(Asp) + 0.073 tRNA(Cys) + 0.147 tRNA(Gln) + 0.267 tRNA(Gly) + 0.094 tRNA(His) + 0.194 tRNA(Ile) + 0.377 tRNA(Leu) + 0.225 tRNA(Lys) + 0.094 tRNA(Met) + 0.156 tRNA(Phe) + 0.122 tRNA(Pro) + 0.341 tRNA(Ser) + 0.192 tRNA(Thr) + 0.502 tRNA(Trp) + 0.257 tRNA(Val) + Proteins + 0.252 tRNA(Glu) | chloroplast | - | - | -
ATP pyrophosphohydrolase | H2O, water + Adenosine 5-triphosphate + 0.447825 prot_standard → Adenosine 5-monophosphate + Diphosphate, Pyrophosphate + H+, proton | chloroplast | 3.1.4.1, 3.6.1.8, 3.6.1.9 | - | -
NADPH:NAD+ oxidoreductase | NADPH + NAD+ + 0.447825 prot_standard → NADH + NADP+ | chloroplast | 1.6.1.1, 1.6.1.2, 1.6.1.3 | - | -
NADPH:NAD+ oxidoreductase (reversible) | NADH + NADP+ + 0.447825 prot_standard → NADPH + NAD+ | chloroplast | 1.6.1.1, 1.6.1.2, 1.6.1.3 | - | -
Convert general glucose to alpha-glucose | Glucose + 0.447825 prot_standard → alpha-D-Glucose | chloroplast | - | - | -
Convert general glucose to beta-glucose | Glucose + 0.447825 prot_standard → beta-D-Glucose | chloroplast | - | - | -
Pool for B6 vitamers | Pyridoxal phosphate + Pyridoxal + Pyridoxine + Pyridoxamine + Pyridoxine phosphate + Pyridoxamine phosphate → B6 vitamers | chloroplast | - | - | -
Pool for B6 vitamers (reversible) | B6 vitamers → Pyridoxal phosphate + Pyridoxal + Pyridoxine + Pyridoxamine + Pyridoxine phosphate + Pyridoxamine phosphate | chloroplast | - | - | -
precursorPool (biomass) | B6 vitamers [chloroplast] + 0.1 FAD; Flavin adenine dinucleotide [chloroplast] + 0.1 Glutathione [chloroplast] + 0.1 FMN; Riboflavin-5-phosphate [chloroplast] + 0.1 5,6,7,8-Tetrahydrofolate [chloroplast] + 0.1 Riboflavin [cytosol] + 0.1 Geranyl_diphosphate [chloroplast] + 0.1 Geranylgeranyl_diphosphate [chloroplast] + 0.1 4-Aminobenzoate; p-ABA [cytosol] + 0.1 Isochorismate [cytosol] + 0.1 Thiamin monophosphate [chloroplast] + 0.1 Phylloquinone [chloroplast] + 0.1 alpha-Tocopherol [cytosol] + 0.1 Tetrahydropteroyltri-L-glutamate [chloroplast] + 0.1 S-Sulfo-L-cysteine [chloroplast] + 0.1 ent-Kaurene [cytosol] + 0.1 Strigol [cytosol] + 0.1 Plastoquinone-9 [chloroplast] + 0.1 Xanthoxin [cytosol] + 0.1 trans-Zeatin riboside [cytosol] + 0.1 Isoprene [chloroplast] + 0.1 Melatonin precursor export pseudo metabolite [chloroplast] → Secondary metabolites and precursors prod. in chloroplast [chloroplast] | several | - | - | -
precursorPool (biomass) (reversible) | Secondary metabolites and precursors prod. in chloroplast [chloroplast] → B6 vitamers [chloroplast] + 0.1 FAD; Flavin adenine dinucleotide [chloroplast] + 0.1 Glutathione [chloroplast] + 0.1 FMN; Riboflavin-5-phosphate [chloroplast] + 0.1 5,6,7,8-Tetrahydrofolate [chloroplast] + 0.1 Riboflavin [cytosol] + 0.1 Geranyl_diphosphate [chloroplast] + 0.1 Geranylgeranyl_diphosphate [chloroplast] + 0.1 4-Aminobenzoate; p-ABA [cytosol] + 0.1 Isochorismate [cytosol] + 0.1 Thiamin monophosphate [chloroplast] + 0.1 Phylloquinone [chloroplast] + 0.1 alpha-Tocopherol [cytosol] + 0.1 Tetrahydropteroyltri-L-glutamate [chloroplast] + 0.1 S-Sulfo-L-cysteine [chloroplast] + 0.1 ent-Kaurene [cytosol] + 0.1 Strigol [cytosol] + 0.1 Plastoquinone-9 [chloroplast] + 0.1 Xanthoxin [cytosol] + 0.1 trans-Zeatin riboside [cytosol] + 0.1 Isoprene [chloroplast] + 0.1 Melatonin precursor export pseudo metabolite [chloroplast] | several | - | - | -
nucelotidePool (biomass) | 0.31 dATP + 0.18 dGTP + 0.19 dCTP + 0.16 dTTP + 0.16 dUTP → Nucleotides lump metabolite | chloroplast | - | - | -
nucelotidePool (biomass) (reversible) | Nucleotides lump metabolite → 0.31 dATP + 0.18 dGTP + 0.19 dCTP + 0.16 dTTP + 0.16 dUTP | chloroplast | - | - | -
Magnesium Exchange | Magnesium_cation [cytosol] → Magnesium_cation [chloroplast] | several | - | - | -
Magnesium Exchange (reversible) | Magnesium_cation [chloroplast] → Magnesium_cation [cytosol] | several | - | - | -
Boundary reactions, chloroplast, leaves the system: H2O, water; H+, proton; beta-Ionone; (2E,4E,6E)-7-Hydroxy-4-methylhepta-2,4,6-trienal.